nicotine degradation V in Serinicoccus marinus
Subsystem of Serinicoccus-marinus (paromita98/RECONSTRUCTION-OF-GENOME-SCALE-METABOLIC-MODEL), a genome-scale metabolic model of Serinicoccus marinus. It holds 20 reactions.

reaction | equation | compartment | EC | gene rule | PMID
UDPglucuronate beta-D-glucuronosyltransferase(acceptor-unspecific) | UDPglucuronate + Estrone <-> UDP + Estrone glucuronide | cytosol | 2.4.1.17 | - | -
UDPglucuronate beta-D-glucuronosyltransferase(acceptor-unspecific) | 2 H+ + 2 UDPglucuronate + Bilirubin -> 2 UDP + Bilirubin-bisglucuronoside | cytosol | 2.4.1.17 | - | -
UDPglucuronate beta-D-glucuronosyltransferase(acceptor-unspecific) | UDPglucuronate + Androsterone <-> UDP + Androsterone glucuronide | cytosol | 2.4.1.17 | - | -
17beta-hydroxysteroid UDP-glucuronosyltransferase | UDPglucuronate + Testosterone <-> UDP + Testosterone glucuronide | cytosol | 2.4.1.17 | - | -
rxn02078 | H+ + UDPglucuronate + Tretin M -> UDP + Retinoyl glucuronide | cytosol | 2.4.1.17 | - | -
UDPglucuronate beta-D-glucuronosyltransferase(acceptor-unspecific) | UDPglucuronate + Estradiol <-> UDP + Estradiol-17beta 3-glucuronide | cytosol | 2.4.1.17 | - | -
UDPglucuronate beta-D-glucuronosyltransferase(acceptor-unspecific) | UDPglucuronate + Etiocholan-3alpha-ol-17-one <-> UDP + Etiocholan-3alpha-ol-17-one 3-glucuronide | cytosol | 2.4.1.17 | - | -
UDPglucuronate beta-D-glucuronosyltransferase(acceptor-unspecific) | UDPglucuronate + 2-Methoxyestrone <-> UDP + 2-Methoxyestrone 3-glucuronide | cytosol | 2.4.1.17 | - | -
UDPglucuronate beta-D-glucuronosyltransferase(acceptor-unspecific) | UDPglucuronate + 2-Methoxyestradiol-17beta <-> UDP + 2-Methoxy-estradiol-17beta 3-glucuronide | cytosol | 2.4.1.17 | - | -
UDPglucuronate beta-D-glucuronosyltransferase(acceptor-unspecific) | UDPglucuronate + Estriol <-> UDP + 16-Glucuronide-estriol | cytosol | 2.4.1.17 | - | -
UDP-glucuronate beta-D-glucuronosyltransferase | UDPglucuronate + Trichloroethanol <-> UDP + Urochloralic acid | cytosol | 2.4.1.17 | - | -
rxn11787 | UDPglucuronate + SN-38 <-> UDP + SN-38G | cytosol | 2.4.1.17 | - | -
rxn11789 | UDPglucuronate + Codeine <-> UDP + Codeine-6-glucuronide | cytosol | 2.4.1.17 | - | -
rxn11790 | UDPglucuronate + Morphine <-> UDP + Morphine-3-glucuronide | cytosol | 2.4.1.17 | - | -
rxn11791 | UDPglucuronate + Morphine <-> UDP + Morphine-6-glucuronide | cytosol | 2.4.1.17 | - | -
UDPglucuronate beta-D-glucuronosyltransferase (acceptor-unspecific) | UDPglucuronate + ROH <-> UDP + Glucuronide | cytosol | 2.4.1.17 | - | -
UDP-glucuronate glucuronohydrolase | H2O + UDPglucuronate -> UDP + Glucuronate | cytosol | 2.4.1.17 | - | -
UDP-glucuronate glucuronohydrolase | H2O + UDPglucuronate -> UDP + beta-D-Glucuronic acid | cytosol | 2.4.1.17 | - | -
R09426 | UDPglucuronate + 4-(Methylnitrosamino)-1-(3-pyridyl)-1-butanol <-> UDP + 4-(Methylnitrosamino)-1-(3-pyridyl)-1-butanol glucuronide | cytosol | 2.4.1.17 | - | -
R09427 | H+ + UDPglucuronate + 4-(Methylnitrosamino)-1-(3-pyridyl)-1-butanol <-> UDP + NNAL-N-glucuronide | cytosol | 2.4.1.17 | - | -